One subsystem of SRR9220731.asm1 (Gibbons-Lab/2021_microbiome_course_data), a genome-scale metabolic model of an organism or community that the file does not name: 28 reactions and 19 genes.
The model file names no subsystems; reactions are grouped by the subsystem or pathway that their identifiers have in BiGG, VMH, KEGG or MetaCyc, so a group may be only a fragment of its pathway.

- 1,2-Dihydroxy-5-(methylthio)pent-1-en-3-one + O2 => 4-Methylthio-2-oxobutanoate + Formate + H+ in the cytosol. Acireductone dioxygenase (EC 1.13.11.54), no gene assigned. Rhea 24504, 24505; KEGG R07364; MetaNetX MNXR95227.
- 4-Methylthio-2-oxobutanoate + L-Glutamate <=> 2-Oxoglutarate + H+ + L-Methionine in the cytosol. Methionine transaminase (EC 2.6.1.5, 2.6.1.57), encoded by k141_49_21. Rhea 25796, 25797; KEGG R07396; MetaNetX MNXR95923.
- ATP + H2O + L-Methionine => S-Adenosyl-L-methionine + Phosphate + Diphosphate in the cytosol. Methionine adenosyltransferase (EC 2.5.1.6), encoded by k141_44_161. Rhea 21080, 21081; KEGG R00177; MetaNetX MNXR101407.
- S-Adenosyl-L-methionine + Cytosine <=> 5-Methylcytosine + S-Adenosyl-L-homocysteine + H+ in the cytosol. Cytosine 5 methyltransferase (EC 2.1.1.37), no gene assigned. MetaNetX MNXR97062.
- S-Adenosyl-L-homocysteine + H2O => Adenine + S-Ribosyl-L-homocysteine in the cytosol. S-adenosylhomocysteine nucleosidase (EC 3.2.2.9), encoded by k141_64_154 or k141_65_109. Rhea 17805, 17806; KEGG R00194; MetaNetX MNXR95625.
- S-Ribosyl-L-homocysteine => 4,5-dihydroxy-2,3-pentanedione + L-Homocysteine in the cytosol. S-ribosylhomocysteine cleavage enzyme (EC 4.4.1.21), encoded by k141_64_159. Rhea 17753, 17754; KEGG R01291; MetaNetX MNXR104026.
- S-Adenosyl-L-homocysteine + H2O <=> Adenosine + L-Homocysteine in the cytosol. Adenosylhomocysteinase (EC 3.3.1.1), encoded by k141_64_122. Rhea 21708, 21709; KEGG R00192; MetaNetX MNXR95492.
- L-Homocysteine + L-Serine => L-Cystathionine + H2O in the cytosol. Cystathionine beta synthase (EC 4.2.1.22), encoded by k141_64_163. Rhea 10112, 10113; KEGG R01290; MetaNetX MNXR97019.
- L-Cystathionine + H2O => 2-Oxobutanoate + L-Cysteine + Ammonium in the cytosol. Cystathionine g lyase (EC 4.4.1.1), encoded by k141_23_20 or k141_44_50 or k141_64_162. Rhea 14005, 14006; KEGG R01001; MetaNetX MNXR97012.
- O Acetyl L homoserine + L-Cysteine <=> Acetate + L-Cystathionine + H+ in the cytosol. Metb1 (rev) (EC 2.5.1.48), encoded by k141_44_50. Rhea 30931, 30932; KEGG R03217; MetaNetX MNXR95637.
- Acetate + H+ + L-Homocysteine + Sulfite + Oxidized thioredoxin => O Acetyl L homoserine + Reduced thioredoxin + Thiosulfate in the cytosol. HCYSS2, encoded by k141_36_33.
- O Acetyl L homoserine + Methanethiol => Acetate + H+ + L-Methionine in the cytosol. O acetylhomoserine  thiol  lyase (EC 2.5.1.49), encoded by k141_36_33. Rhea 10048, 10049; KEGG R00651; MetaNetX MNXR95634.
- H2O + L-Methionine => 2-Oxobutanoate + Methanethiol + Ammonium in the cytosol. Methionine g lyase (EC 4.4.1.11), encoded by k141_36_33 or k141_44_50 or k141_64_162. Rhea 23800, 23801; KEGG R00654; MetaNetX MNXR101474.
- L-Homocysteine + 5 Methyltetrahydropteroyltri L glutamate C25H36N8O12 <=> Tetrahydropteroyltri L glutamate C24H34N8O12 + L-Methionine in the cytosol. MS_1, encoded by k141_64_37.
- O Acetyl L homoserine + Hydrogen sulfide => Acetate + H+ + L-Homocysteine in the cytosol. O acetylhomoserine  thiol  lyase (EC 2.5.1.49), encoded by k141_36_33 or k141_44_50 or k141_64_162. Rhea 27822, 27823; KEGG R01287; MetaNetX MNXR95631.
- S-Adenosyl-L-methionine + L-Homocysteine => S-Adenosyl-L-homocysteine + H+ + L-Methionine in the cytosol. Homocysteine S-methyltransferase (EC 2.1.1.10), encoded by k141_58_31. Rhea 21820, 21821; KEGG R00650; MetaNetX MNXR100577.
- L-Homocysteine + S-Methyl-L-methionine => H+ + 2 L-Methionine in the cytosol. Homocysteine Methyltransferase (EC 2.1.1.10), no gene assigned. Rhea 26337, 26338; KEGG R11063; MetaNetX MNXR100578.
- 5-Methyltetrahydrofolate + L-Homocysteine => H+ + L-Methionine + 5,6,7,8-Tetrahydrofolate in the cytosol. Methionine synthase (EC 2.1.1.13), encoded by k141_10_5. Rhea 11172, 11173; KEGG R00946; MetaNetX MNXR101481.
- L-Homocysteine + 5 Methyltetrahydropteroyltri L glutamate C25H36N8O12 => Tetrahydropteroyltri L glutamate C24H34N8O12 + L-Methionine in the cytosol. 5 methyltetrahydropteroyltriglutamate homocysteine S methyltransferase (EC 2.1.1.14), encoded by k141_10_5. Rhea 21196, 21197; KEGG R04405; MetaNetX MNXR101555.
- Hydrogen sulfide + O-Succinyl-L-homoserine <=> L-Homocysteine + Succinate + H+ in the cytosol. O succinylhomoserine lyase  H2S (EC 2.5.1.-, 2.5.1.48), encoded by k141_44_50 or k141_64_162. Rhea 27826, 27827; KEGG R01288; MetaNetX MNXR104382.
- Hydrogen sulfide + O-Succinyl-L-homoserine <=> H+ + L-Homocysteine + Succinate in the cytosol. O-succinylhomoserine lyase (H2S) (EC 2.5.1.-, 2.5.1.48), encoded by k141_36_33 or k141_44_50. Rhea 27826, 27827; KEGG R01288; MetaNetX MNXR104382.
- L-Methionine Sulfoxide + Reduced thioredoxin => H2O + L-Methionine + Oxidized thioredoxin in the cytosol. L-methionine-S-oxide reductase (EC 1.8.4.13, 1.8.4.14), encoded by k141_33_2. KEGG R02025; MetaNetX MNXR101484.
- L-methionine-R-sulfoxide + Reduced thioredoxin => H2O + L-Methionine + Oxidized thioredoxin in the cytosol. L-methionine-R-sulfoxide reductase (EC 1.8.4.14), encoded by k141_33_2. KEGG R07608; MetaNetX MNXR138594.
- L-Cystathionine + H2O => L-Homocysteine + Ammonium + Pyruvate in the cytosol. Cystathionine b-lyase (EC 4.4.1.8), encoded by k141_35_27 or k141_44_50 or k141_47_5 or k141_59_20. Rhea 13965, 13966; KEGG R01286; MetaNetX MNXR96469.
- L-Cysteine + O-Succinyl-L-homoserine => L-Cystathionine + H+ + Succinate in the cytosol. O-succinylhomoserine lyase (L-cysteine) (EC 2.5.1.48), encoded by k141_36_33 or k141_44_50 or k141_64_162. Rhea 20397, 20398; KEGG R03260; MetaNetX MNXR104380.
- Acetyl-CoA + L-Homoserine => O Acetyl L homoserine + Coenzyme A in the cytosol. Homoserine O trans acetylase (EC 2.3.1.31), encoded by k141_36_33 or k141_65_64. Rhea 13701, 13702; KEGG R01776; MetaNetX MNXR100736.
- L-Homoserine + Succinyl-CoA => Coenzyme A + O-Succinyl-L-homoserine in the cytosol. Homoserine O-succinyltransferase (EC 2.3.1.46), encoded by k141_65_64. Rhea 22008, 22009; KEGG R01777; MetaNetX MNXR100741.
- H2O + O-Succinyl-L-homoserine => 2-Oxobutanoate + H+ + Ammonium + Succinate in the cytosol. O succinylhomoserine lyase  elimination   reversible (EC 2.5.1.48, 4.2.99.9), encoded by k141_44_50 or k141_64_162. KEGG R00999; MetaNetX MNXR104384.

Genes: k141_64_154, k141_65_109, k141_64_122, k141_36_33, k141_44_50, k141_64_162, k141_49_21, k141_23_20, k141_35_27, k141_47_5, k141_59_20, k141_64_163, k141_58_31, k141_65_64, k141_44_161, k141_10_5, k141_33_2, k141_64_37, k141_64_159

Subsystem: Methionine Metabolism